beta-Alanine metabolism - Bacillus thuringiensis serovar thuringiensis IS5056
KEGG pathway btht00410
Organism: Bacillus thuringiensis serovar thuringiensis IS5056 (Prokaryotes > Bacteria > Bacilli > Bacillus)
Derived from the reference map by orthology, which does not show that the pathway is active here.
Only part of this genome's gene assignments is listed here.
Class: Metabolism > Metabolism of other amino acids

[Reactions]
* Propanoyl-CoA <=> Propenoyl-CoA. Electron-transferring flavoprotein + Propanoyl-CoA <=> Reduced electron-transferring flavoprotein + Propenoyl-CoA (R04432, EC 1.3.8.1). Catalysed by butyryl-CoA dehydrogenase: H175_ch5470.
* beta-Alanine <=> 3-Oxopropanoate. beta-Alanine + 2-Oxoglutarate <=> 3-Oxopropanoate + L-Glutamate (R00908, EC 2.6.1.19). Catalysed by 4-aminobutyrate aminotransferase / (S)-3-amino-2-methylpropionate transaminase / 5-aminovalerate transaminase: H175_ch0301.
* beta-Alanine => Pantothenate. ATP + (R)-Pantoate + beta-Alanine <=> AMP + Diphosphate + Pantothenate (R02473, EC 6.3.2.1). Catalysed by pantoate--beta-alanine ligase: H175_ch1485.
* 3-Aminopropanal => beta-Alanine. 3-Aminopropanal + NAD+ + H2O <=> beta-Alanine + NADH + H+ (R00904, EC 1.2.1.3). Catalysed by aldehyde dehydrogenase (NAD+): H175_ch1230, H175_ch2874, H175_ch3556.
* 4-Aminobutyraldehyde => 4-Aminobutanoate. 4-Aminobutyraldehyde + NAD+ + H2O <=> 4-Aminobutanoate + NADH + H+ (R02549, EC 1.2.1.3). Catalysed by aldehyde dehydrogenase (NAD+): H175_ch1230, H175_ch2874, H175_ch3556.
